One subsystem of SRR9275472.asm1 (Gibbons-Lab/2021_microbiome_course_data), a genome-scale metabolic model of an organism or community that the file does not name: 17 reactions and 10 genes.
The model file names no subsystems; reactions are grouped by the subsystem or pathway that their identifiers have in BiGG, VMH, KEGG or MetaCyc, so a group may be only a fragment of its pathway.

reaction | equation | compartment | EC | gene rule | PMID
Tetrahydrodipicolinate acetyltransferase | Acetyl-CoA + H2O + 2,3,4,5-Tetrahydrodipicolinate ⇌ N Acetyl L 2 amino 6 oxopimelate + CoA | cytosol | 2.3.1.-, 2.3.1.89 | - | -
Acetyl L L diaminopimelate aminotransferase | N Acetyl L 2 amino 6 oxopimelate + L-Glutamate → N6 Acetyl LL 2 6 diaminopimelate + 2-Oxoglutarate | cytosol | - | k141_49_28 | -
N6 acetyl LL 2 6 diaminoheptanedioate amidohydrolase | N6 Acetyl LL 2 6 diaminopimelate + H2O ⇌ LL-2,6-Diaminoheptanedioate + Acetate | cytosol | - | - | -
Dihydroxy acid dehydratase  2 3 dihydroxy 3 methylpentanoate | (R)-2,3-Dihydroxy-3-methylpentanoate → R 2 Oxo 3 methylpentanoate + H2O | cytosol | - | k141_62_37 | -
Isoleucine dehydrogenase | H2O + L-Isoleucine + NAD+ ⇌ R 2 Oxo 3 methylpentanoate + H+ + NADH + Ammonium | cytosol | 1.4.1.20, 1.4.1.9 | - | -
Imidazole glycerol 3 phosphate synthase | L-Glutamine + 5-[(5-phospho-1-deoxyribulos-1-ylamino)methylideneamino]-1-(5-phosphoribosyl)imidazole-4-carboxamide → 5-Amino-1-(5-Phospho-D-ribosyl)imidazole-4-carboxamide + D-erythro-1-(Imidazol-4-yl)glycerol 3-phosphate + L-Glutamate + H+ | cytosol | 2.4.2.-, 4.1.3.- | k141_70_26 or (k141_20_32 and k141_70_26) | -
Imidazoleglycerol phosphate dehydratase | D-erythro-1-(Imidazol-4-yl)glycerol 3-phosphate → H2O + 3-(Imidazol-4-yl)-2-oxopropyl phosphate | cytosol | 4.2.1.19 | k141_20_34 | -
Ornithine transacetylase | N2-Acetyl-L-ornithine + L-Glutamate ⇌ N-Acetyl-L-glutamate + L Ornithine | cytosol | 2.3.1.35 | k141_69_109 | -
Ornithine carbamoyltransferase | Carbamoyl phosphate + L Ornithine ⇌ L-Citrulline + H+ + Phosphate | cytosol | 2.1.3.3 | k141_69_112 | -
Imidazolonepropionase | 4-Imidazolone-5-propanoate + H2O → N-Formimidoyl-L-glutamate | cytosol | 3.5.2.7 | - | -
L methionine S oxide reductase  trdrd | L Methionine S oxide + Reduced thioredoxin → H2O + L-Methionine + Oxidized thioredoxin | cytosol | 1.8.4.13, 1.8.4.14 | k141_49_82 | -
L methionine R oxide  H2O2 | Hydrogen peroxide + L-Methionine → H2O + L methionine R oxide | cytosol | - | k141_49_82 | -
L methionine R oxide reductase  trdrd | L methionine R oxide + Reduced thioredoxin → H2O + L-Methionine + Oxidized thioredoxin | cytosol | - | k141_49_82 | -
Phosphoribosyl AMP cyclohydrolase | H2O + 1-(5-Phosphoribosyl)-AMP → 1-(5-Phosphoribosyl)-5-[(5-phosphoribosylamino)methylideneamino]imidazole-4-carboxamide | cytosol | 3.5.4.19 | k141_70_27 | -
Sulfinoalanine decarboxylase | L-Cysteate + H+ → CO2 + Taurine | cytosol | 4.1.1.15, 4.1.1.29 | - | -
O succinylhomoserine lyase  methanethiol | Methanethiol + O-Succinyl-L-homoserine → H+ + L-Methionine + Succinate | cytosol | 4.2.99.9 | k141_42_36 | -
Tryptophanase  L cysteine | L-Cysteine + H2O → Hydrogen sulfide + Ammonium + Pyruvate | cytosol | 4.4.1.1, 4.4.1.28, 4.4.1.8 | k141_42_36 | -

Subsystem: Amino acids and related molecules